Genome-scale model of Yarrowia lipolytica W29 (yhong075-sketch/iyali26_gem): Glycerolipid metabolism
Organism: Yarrowia lipolytica
28 reactions and 37 genes.

1. glycerol-3-phosphate/dihydroxyacetone phosphate acyltransferase (R353), EC 2.3.1.15
   acyl-CoA + glycerol 3-phosphate => CoA + 1-acyl-sn-glycerol 3-phosphate  (lipid particle)
   Genes: YALI1_C00230g

2. DGPP phosphatase (R1758)
   H2O + 1,2-diacylglycerol 3-diphosphate => H+_p+1 + phosphate + phosphatidate  (vacuolar membrane)
   Genes: YALI1_B19107g

3. diacylglycerol pyrophosphate phosphatase (R1774), EC 3.1.3.4
   H2O + phosphatidate => phosphate + diglyceride  (vacuolar membrane)
   Genes: YALI1_B19107g

4. DAG lipase, mitochondrion (R1764)
   H2O + diglyceride => H+_p+1 + 1-monoglyceride + fatty acid  (mitochondria)
   Genes: YALI1_E37118g

5. diacylglycerol pyrophosphate phosphatase (R1773), EC 3.1.3.4
   phosphatidate + H2O => phosphate + diglyceride  (endosomal membrane)
   Genes: YALI1_D35593g

6. PC diacylglycerol acyltransferase (R1729), EC 2.3.1.158
   phosphatidylcholine + diglyceride <=> triglyceride + 1-acylglycerophosphocholine  (endosomal membrane)
   Genes: COBRAProtein908

7. diacylglycerol acyltransferase (R1772), EC 2.3.1.20
   acyl-CoA + diglyceride => CoA + triglyceride  (endosomal membrane)
   Genes: COBRAProtein927 Closed in the default model.

8. diacylglycerol pyrophosphate phosphatase (R1775), EC 3.1.3.4
   H2O + phosphatidate => phosphate + diglyceride  (Golgi membrane)
   Genes: YALI1_B19107g Closed in the default model.

9. extracellular tributyrin hydrolysis (R1895), EC 3.1.1.3
   H2O + tributyrin => butyrate + dibutyrin  (extracellular)
   Genes: LIP2

10. extracellular dibutyrin hydrolysis (R1896), EC 3.1.1.34
   H2O + dibutyrin => butyrate + monobutyrate  (extracellular)
   Genes: LIP2

11. extracellular monobutyrate hydrolysis (R1897)
   H2O + monobutyrate => glycerol + butyrate  (extracellular)
   Genes: COBRAProtein956 and COBRAProtein955

12. D-Glyceraldehyde:NAD+ oxidoreductase (R2069), EC 1.2.1.3
   NADH + D-glyceraldehyde <=> NAD + glycerol  (cytoplasm)
   Genes: YALI1_B02194g or YALI1_C04093g or COBRAProtein147 or YALI1_F31215g

13. glycerol dehydrogenase (NADP-dependent) (R345), EC 1.1.1.156
   NADP(+)_C21H28N7O17P3 + glycerol => H+_p+1 + NADPH + glycerone  (cytoplasm)
   Genes: YALI1_A21000g or COBRAProtein124 or YALI1_B09211g or YALI1_B28394g or YALI1_C12619g or YALI1_C18771g or YALI1_D05111g or YALI1_E22041g or YALI1_F10224g or COBRAProtein136

14. alcohol dehydrogenase (glycerol, NADP) (R131), EC 1.2.1.3, 1.1.1.2, 1.1.1.21, 1.1.1.372, 1.1.1.72
   H+_p+1 + NADPH + D-glyceraldehyde => NADP(+)_C21H28N7O17P3 + glycerol  (cytoplasm)
   Genes: YALI1_C353g or YALI1_B20108g or YALI1_A21000g or COBRAProtein124 or YALI1_B09211g or YALI1_B28394g or YALI1_C12619g or YALI1_C18771g or YALI1_D05111g or YALI1_E22041g or YALI1_F10224g or COBRAProtein136 or YALI1_D09870g

15. glycerol kinase (R346), EC 2.7.1.30
   ATP + glycerol => ADP + glycerol 3-phosphate  (cytoplasm)
   Genes: YALI1_F00654g

16. dihydroxyacetone kinase (R281), EC 2.7.1.29
   ATP + glycerone => 2 H+_p+1 + ADP + dihydroxyacetone phosphate  (cytoplasm)
   Genes: YALI1_F12917g or YALI1_E24532g

17. ATP:glycerone phosphotransferase (R2090), EC 2.7.1.29
   ATP + glycerone => H+_p+1 + ADP + Glyceron phosphate  (cytoplasm)
   Genes: YALI1_F02508g or YALI1_F12917g

18. D-Glyceraldehyde:NAD+ oxidoreductase (R2079), EC 1.2.1.3
   H2O + NAD + D-glyceraldehyde => H+_p+1 + NADH + D-glycerate  (cytoplasm)
   Genes: YALI1_B02194g or YALI1_C04093g or COBRAProtein147 or YALI1_F31215g

19. ATP:(R)-glycerate 3-phosphotransferase (R2093), EC 2.7.1.31
   ATP + D-glycerate => ADP + 3-phosphoglycerate  (cytoplasm)
   Genes: COBRAProtein1011

20. diacylglycerol pyrophosphate phosphatase, yeast-specific (R2145)
   H2O + phosphatidate => phosphate + 1,2-Diacyl-sn-glycerol  (cytoplasm)
   Genes: YALI1_D35593g

21. Triacyglycerol synthesis (R2165)
   0.27 palmitoyl-CoA + 0.05 stearoyl-CoA + 0.06 lauroyl-CoA + 0.1 myristoyl-CoA + 0.09 oleoyl-CoA + 0.24 linoleoyl-CoA + 0.01 1,2-Diacyl-sn-glycerol + 0.17 Hexadecenoyl-CoA + 0.02 Decanoyl-CoA => CoA + 0.01 triglyceride  (cytoplasm)
   Genes: COBRAProtein1026

22. triolein hydrolysis (R2274)
   triolein + 3 H2O => glycerol + 3 oleate  (extracellular)
   Genes: LIP2

23. triacylglycerol lipase (R1715), EC 3.1.1.3, 3.1.1.-
   H2O + triglyceride => H+_p+1 + fatty acid + diglyceride  (lipid particle)
   Genes: YALI1_D21511g or YALI1_F13550g

24. DAG lipase, lipid particle (R1763), EC 3.1.1.-
   H2O + diglyceride => H+_p+1 + fatty acid + 1-monoglyceride  (lipid particle)
   Genes: COBRAProtein924

25. MAG lipase (R1765)
   H2O + 1-monoglyceride => H+_p+1 + glycerol + fatty acid  (lipid particle)
   Genes: YALI1_C20224g

26. diacylglycerol acyltransferase (R1771), EC 2.3.1.20
   acyl-CoA + diglyceride <=> CoA + triglyceride  (lipid particle)
   Genes: COBRAProtein927

27. acyl-CoA:1,2-diacyl-sn-glycerol O-acyltransferase (R2168), EC 2.3.1.20
   Acyl-coA + 1,2-Diacyl-sn-glycerol => CoA + Triacylglycerol  (endoplasmic reticulum)
   Genes: COBRAProtein1026

28. triacylglycerol acylhydrolase (R2194), EC 3.1.1.-, 3.1.1.3
   H2O + Triacylglycerol => 1,2-Diacyl-sn-glycerol + Hexadecanoic acid  (endoplasmic reticulum)
   Genes: YALI1_D21511g or COBRAProtein956 or YALI1_E37118g or YALI1_F13550g or COBRAProtein1041